GCF_964063445.1_Pediococcus_parvulus_IOEB-8801_protein_gapfilled_noO2_appliedMedium (Shinzen31/models_gapfilled): Reactions with no subsystem (part 1 of 2)
Organism: an organism or community that the file does not name
210 reactions and 162 genes.

- Ala-Gln + H2O ⇌ L-Alanine + L-Glutamine in the cytosol. aminopeptidase (EC 3.4.13.18), encoded by WP_057783197.1 or WP_367371345.1.
- ala-L-Thr-L + H2O ⇌ L-Threonine + L-Alanine in the cytosol. methionyl aminopeptidase, encoded by WP_057783197.1 or WP_367371345.1.
- ala-L-glu-L + H2O ⇌ L-Glutamate + L-Alanine in the cytosol. methionyl aminopeptidase, encoded by WP_057783197.1 or WP_367371345.1.
- ATP + L-Glutamate + 10-Formyltetrahydrofolate → 10-Formyl-THF-L-glutamate + ADP + Phosphate + H+ in the cytosol. 10-Formyltetrahydrofolate:L-glutamate ligase (ADP-forming) (EC 6.3.2.12, 6.3.2.17), encoded by (WP_367370905.1 or WP_367371154.1) and (WP_367370905.1 or WP_367371154.1).
- 0.365491 L-Arginine + 0.102988 L-Tryptophan + 0.581533 L-Valine + 0.511068 L-Isoleucine + 0.493258 L-Glutamate + 0.773571 Glycine + 0.505647 L-Alanine + 0.611733 L-Lysine + 0.280313 L-Aspartate + 0.493258 L-Glutamine + 0.409629 L-Serine + 0.214494 L-Methionine + 0.332968 L-Phenylalanine + 0.209848 L-Tyrosine + 0.107634 L-Cysteine + 0.656645 L-Leucine + 0.154869 L-Histidine + 0.304318 L-Proline + 0.280313 L-Asparagine + 0.353101 L-Threonine ⇌ Protein + 7.74268 H2O in the cytosol. Protein synthesis (B. subtilis), encoded by WP_367370851.1 or (WP_057782714.1 and WP_057783541.1 and WP_367371185.1 and WP_367370974.1 and WP_057784110.1 and WP_260274835.1 and WP_068806198.1 and WP_068806022.1 and WP_057772564.1 and WP_057751191.1 and WP_084254266.1 and WP_068807513.1 and WP_068804896.1 and (WP_074693903.1 or WP_057785022.1) and WP_057783106.1 and WP_367371012.1 and WP_068806004.1 and WP_367371037.1 and WP_068804916.1 and WP_057782475.1 and WP_367365833.1 and WP_057783104.1 and WP_057782469.1 and WP_046871293.1 and WP_367365916.1 and WP_068805991.1 and WP_068806025.1 and WP_068808070.1 and WP_367371193.1 and WP_057783051.1 and WP_057782481.1 and WP_084254234.1 and WP_057784101.1 and WP_057784554.1 and WP_057782465.1 and WP_057782535.1 and WP_068806014.1 and WP_260267414.1 and WP_057782494.1 and WP_068807305.1 and WP_367371041.1 and WP_367371021.1 and (WP_084254274.1 or WP_074693824.1) and WP_057783711.1 and WP_367371040.1 and WP_367370997.1 and WP_057784501.1 and WP_057782479.1 and WP_046870580.1 and WP_068806201.1 and WP_057782489.1 and WP_367370973.1 and WP_057782381.1 and WP_367371039.1 and WP_068805307.1 and WP_011668476.1 and WP_057782453.1 and WP_367371009.1 and WP_057784500.1 and WP_367371038.1 and WP_068806001.1 and WP_057784710.1 and WP_367370850.1 and WP_057783593.1 and WP_068807338.1 and WP_068805400.1 and WP_057783143.1 and WP_057782502.1 and WP_057782471.1 and WP_068805384.1 and WP_057782477.1 and WP_367371003.1 and WP_068806017.1) or WP_367365639.1 or WP_057784519.1.
- 6.799 Protein + 0.781 Amino acid + 0.061 Nucleic_acids ⇌ Nitrogenous compounds in the cytosol. Nitrogenous compound synthesis c, no gene assigned.
- NADPH + O2 + Nitrogenous compounds ⇌ NADP + NH3 + Carboxylic acid in the cytosol. Nitrogenous compounds,NADPH:oxygen oxidoreductase (3-hydroxylating, (EC 1.14.13.35), no gene assigned. MetaNetX MNXR134202.
- RCHO + H2O + NAD ⇌ Carboxylic acid + NADH + 2 ADP in the cytosol. Aldehyde:NAD+ oxidoreductase (EC 1.2.1.3), no gene assigned.
- H2O + Triglyceride ⇌ Carboxylic acid + H+ + 1,2-Diacyl-sn-glycerol in the cytosol. triacylglycerol acylhydrolase (EC 3.1.1.3, 3.1.1.34, 3.1.1.79), no gene assigned. Rhea 12047, 33274; MetaNetX MNXR106954.
- 1,2-Diacyl-sn-glycerol + UDP-glucose ⇌ m12dg_BS + UDP + H+ in the cytosol. UDP-glucosyltransferase (monoglucosyl), no gene assigned. MetaNetX MNXR137150.
- UDP-glucose + m12dg_BS ⇌ UDP + H+ + d12dg_BS in the cytosol. UDP-glucosyltransferase (diglucosyl), no gene assigned. MetaNetX MNXR137151.
- d12dg_BS + UDP-glucose ⇌ t12dg_BS + UDP + H+ in the cytosol. UDP-glucosyltransferase (triglucosyl), no gene assigned. MetaNetX MNXR137152.
- 3 UDP-glucose + 0.01 1,2-Diacyl-sn-glycerol ⇌ 3 UDP + 3 H+ + 0.01 t12dg_BS in the cytosol. UGT2_BS, no gene assigned. MetaNetX MNXR134847.
- Phosphatidylethanolamine ⇌ 1,2-Diacyl-sn-glycerol in the cytosol. rxn06999 (EC 2.7.-.-), no gene assigned. MetaNetX MNXR135446.
- Protein ⇌ L-Glutamyl-tRNA-Glu in the cytosol. rxn05787, no gene assigned. MetaNetX MNXR106420.
- 33 ATP + 26 L-Glutamate + 12 tRNA-Glu ⇌ 22 PPi + 43 AMP + 39 H+ + 6 L-Glutamyl-tRNA-Glu in the cytosol. L Glutamate tRNA Glu ligase AMP forming, no gene assigned.
- 0.00719123 Spermidine + 0.00719123 Putrescine + 0.00719123 Calomide + 0.00309376 glycerol teichoic acid (n=45), linked, unsubstituted + 0.026 DNA + 0.5284 Protein + 0.0655 mRNA + 0.00719123 CoA + 0.00719123 ACP + 0.00719123 NAD + 0.00719123 NADP + 0.00719123 K+ + 0.00719123 Mg + 0.00719123 fe3 + 0.00719123 Ca2+ + 0.00719123 Cl- + 0.00719123 Co2+ + 0.00719123 Cu2+ + 0.00719123 FAD + 0.00719123 Fe2+ + 0.00719123 Mn2+ + 0.00719123 Sulfate + 0.00719123 Zn2+ + 0.00719123 Pyridoxal phosphate + 0.00719123 Riboflavin + 0.00719123 S-Adenosyl-L-methionine + 0.00719123 10-Formyltetrahydrofolate + 0.00719123 Tetrahydrofolate + 0.00719123 5-Methyltetrahydrofolate + 0.00719123 GSH + 0.00719123 Heme + 0.00719123 Siroheme + 0.00719123 TPP + 0.00719123 Ubiquinone-8 + 0.00719123 2-Demethylmenaquinone 8 + 0.00719123 Menaquinone 8 + 0.00719123 BIOT + 0.00719123 UDP-N-acetylglucosamine + 0.00719123 FMN + 0.0250821 Stearoylcardiolipin (B. subtilis) + 0.0250821 Phosphatidylglycerol dioctadecanoyl + 0.0250821 phosphatidylethanolamine dioctadecanoyl + 0.00309376 Stearoyllipoteichoic acid (n=24), linked, unsubstituted + 0.00309376 Stearoyllipoteichoic acid (n=24), linked, glucose substituted + 0.00309376 Stearoyllipoteichoic acid (n=24), linked, N-acetyl-D-glucosamine + 0.00309376 Stearoyllipoteichoic acid (n=24), linked, D-alanine substituted + 0.00309376 glycerol teichoic acid (n=45), linked, D-ala substituted + 0.00309376 glycerol teichoic acid (n=45), linked, glucose substituted + 0.00309376 tcam + 0.00309376 Bactoprenyl diphosphate + 0.00309376 Peptidoglycan polymer (n subunits) + 41.257 ATP + 41.257 H+ → 0.00719123 apo-ACP + 41.2498 Phosphate + 0.00719123 Dimethylbenzimidazole + 0.00719123 Cobinamide + 0.012375 Peptidoglycan polymer (n-1 subunits) + 41.257 H2O + 41.257 ADP + Biomass in the cytosol. bio1, no gene assigned.
- Dimethylbenzimidazole → Riboflavin in the cytosol. Nicotinate-nucleotide:dimethylbenzimidazole, no gene assigned. MetaNetX MNXR139063.
- Peptidoglycan polymer (n-1 subunits) + Prenol-45n teichoic acid-alanine substituted ⇌ glycerol teichoic acid (n=45), linked, D-ala substituted + H+ + Undecaprenylphosphate in the cytosol. Teichoic acid (D-alanine substituted) export (EC 3.6.3.40), encoded by WP_367371335.1 and WP_068805637.1.
- Prenol-45n teichoic acid-glucose substituted + Peptidoglycan polymer (n-1 subunits) ⇌ glycerol teichoic acid (n=45), linked, glucose substituted + H+ + Undecaprenylphosphate in the cytosol. Teichoic acid (glucose substituted) export (EC 3.6.3.40), encoded by WP_367371335.1 and WP_068805637.1.
- Prenol-45n teichoic acid + Peptidoglycan polymer (n-1 subunits) ⇌ H+ + Undecaprenylphosphate + glycerol teichoic acid (n=45), linked, unsubstituted in the cytosol. Teichoic acid (unsubstituted) export (EC 3.6.3.40), encoded by WP_367371335.1 and WP_068805637.1.
- Undecaprenyl-diphospho-N-acetylmuramoyl--N-acetylglucosamine-L-ala-D-glu-meso-2-6-diaminopimeloyl-D-ala-D-ala + Peptidoglycan polymer (n-1 subunits) ⇌ Peptidoglycan polymer (n subunits) + Bactoprenyl diphosphate in the cytosol. Peptidoglycan subunit synthesis, encoded by WP_068805203.1 or WP_068807271.1.
- gly-glu-L + H2O ⇌ L-Glutamate + Glycine in the cytosol. methionyl aminopeptidase, encoded by WP_057783197.1 or WP_367371345.1.
- 10 2-Oxoglutarate + 10 L-Glutamine + 20 H+ + 7 Reducedferredoxin ⇌ 20 L-Glutamate + 7 Oxidizedferredoxin in the cytosol. L glutamate ferredoxin oxidoreductase transaminating, no gene assigned.
- 8 Reducedferredoxin + 16 H2O + 16 ATP ⇌ 8 Oxidizedferredoxin + 8 e- + 16 ADP + 16 Phosphate + 16 H+ in the cytosol. Reduced ferredoxin:dinitrogen oxidoreductase (ATP-hydrolysing) (EC 1.18.6.1), no gene assigned. MetaNetX MNXR106334.
- 4 NADPH + O2 + Oxidizedferredoxin + Palmitoyl-ACP ⇌ 2 H2O + 4 NADP + 2 H+ + Reducedferredoxin + Hexadecenoyl-ACP in the cytosol. acyl-[acyl-carrier-protein] delta9-desaturase ((9Z)-n-C16:1), no gene assigned.
- 5 NADP + 5 H+ + 3 Reducedferredoxin ⇌ 5 NADPH + 3 Oxidizedferredoxin in the cytosol. Ferredoxin NADP oxidoreductase, no gene assigned.
- Glycerol-3-phosphate + 0.04 Myristoyl-ACP + Octadecenoyl-ACP + 0.14 Hexadecenoyl-ACP + 0.72 Palmitoyl-ACP + 0.1 Tetradecenoyl-ACP ⇌ 1,2-diacyl-sn-glycerol 3-phosphate + 2 ACP in the cytosol. Phosphatidic acid synthase (Ecoli), no gene assigned. MetaNetX MNXR136188.
- H2O ⇌ 1,2-diacyl-sn-glycerol 3-phosphate in the cytosol. glycoprotein-phosphatidylinositol phosphatidohydrolase (EC 3.1.4.50), no gene assigned. MetaNetX MNXR135503.
- ACP + tetradecenoate + ATP → PPi + AMP + Tetradecenoyl-ACP + 2 H+ in the cytosol. acyl-[acyl-carrier-protein] synthetase  (n-C14:1) (EC 6.2.1.20), encoded by WP_057783534.1.
- 11 NADPH + 10 H+ + Acetoacetyl-ACP + 5 Malonyl-acyl-carrierprotein- ⇌ 6 H2O + 11 NADP + 5 CO2 + 5 ACP + Tetradecenoyl-ACP in the cytosol. Fatty acid biosynthesis (n-C14:1), no gene assigned. MetaNetX MNXR136184.
- CoA ⇌ Adenosine 3-5-bisphosphate + ACP in the cytosol. holo-[acyl-carrier protein] synthase, no gene assigned. MetaNetX MNXR136551.
- hexadecenoate + ATP + ACP → Hexadecenoyl-ACP + PPi + AMP + 2 H+ in the cytosol. acyl-[acyl-carrier-protein] synthetase  (n-C16:1) (EC 6.2.1.20), encoded by WP_057783534.1.
- Palmitoyl-ACP + 2 NADPH + 2 H+ + Malonyl-acyl-carrierprotein- ⇌ Octadecanoyl-ACP + H2O + 2 NADP + CO2 + ACP in the cytosol. fatty-acyl-ACP synthase (n-C18:0ACP), mitochondrial, no gene assigned. MetaNetX MNXR136019.
- Acyl-[acyl-carrier protein] + 15 NADPH + 15 H+ + 8 Malonyl-acyl-carrierprotein- ⇌ Octadecenoyl-ACP + 8 H2O + 15 NADP + 8 CO2 + 8 ACP in the cytosol. rxn11310, no gene assigned. MetaNetX MNXR136607.
- ATP + ocdca + ACP ⇌ PPi + AMP in the cytosol. rxn45209_c0, no gene assigned.
- 2 H+ + Octadecanoyl-ACP + 1-octadecanoyl-sn-glycerol 3-phosphate ⇌ ACP + 1,2-dioctadecanoyl-sn-glycerol 3-phosphate in the cytosol. 1-octadecanoyl-sn-glycerol 3-phosphate O-acyltransferase (n-C18:0) (EC 2.3.1.51), no gene assigned. MetaNetX MNXR135728.
- 12 NADPH + 12 H+ + 6 Malonyl-acyl-carrierprotein- + Acyl-[acyl-carrier protein] ⇌ Myristoyl-ACP + 6 H2O + 12 NADP + 6 CO2 + 6 ACP in the cytosol. rxn11303, no gene assigned. MetaNetX MNXR136600.
- H+ + Malonyl-acyl-carrierprotein- + Acyl-[acyl-carrier protein] ⇌ CO2 + ACP in the cytosol. rxn41040_c0 (EC 2.3.1.179, 2.3.1.41), no gene assigned. Rhea 22836.
- ATP + ddca + ACP → PPi + AMP + H+ + Dodecanoyl-ACP in the cytosol. laurate-[acyl-carrier-protein] ligase (EC 6.2.1.20), encoded by WP_057783534.1.
- Glycerol-3-phosphate + Dodecanoyl-ACP → 1-dodecanoyl-sn-glycerol 3-phosphate + ACP in the cytosol. glycerol-3-phosphate acyltransferase (C12:0) (EC 2.3.1.15), encoded by WP_057783534.1.
- ATP + Glycine + ACP ⇌ PPi + AMP in the cytosol. rxn40634_c0 (EC 6.2.1.ad), no gene assigned.
- Octodecanoyl-ACP + CoA + H+ ⇌ strcoa + ACP in the cytosol. stearyl-ACP:[acyl-carrier-protein] transferase (EC 2.3.1.3), encoded by WP_367370855.1.
- 1,2-dioctadecanoyl-sn-glycerol 3-phosphate + CTP → CDP-1,2-dioctadecanoylglycerol + PPi + H+ in the cytosol. CDP-diacylglycerol synthetase (n-C18:0) (EC 2.7.7.41), encoded by WP_057782665.1.
- Glycerol-3-phosphate + CDP-1,2-dioctadecanoylglycerol ⇌ CMP + Phosphatidylglycerophosphate dioctadecanoyl in the cytosol. Phosphatidylglycerol synthase (n-C18:0) (EC 2.7.8.5), encoded by WP_057783738.1.
- Phosphatidylglycerophosphate dioctadecanoyl + H2O ⇌ Phosphatidylglycerol dioctadecanoyl + Phosphate + H+ in the cytosol. phosphatidylglycerol phosphate phosphatase (n-C18:0) (EC 3.1.3.27), no gene assigned. MetaNetX MNXR102566.
- 2 Phosphatidylglycerol dioctadecanoyl ⇌ Glycerol + Stearoylcardiolipin (B. subtilis) in the cytosol. stearoyl-cardiolipin synthase, no gene assigned. MetaNetX MNXR136332.
- 33 Fatty acid + 16 Glycerol ⇌ 19 Triglyceride + 33 H+ in the cytosol. Glycerol acylhydrolase, no gene assigned.
- H2O + 1,2-dioctadecanoyl-sn-glycerol 3-phosphate ⇌ 2 H+ + ocdca + 1-octadecanoyl-sn-glycerol 3-phosphate in the cytosol. Phospholipase A2 (phosphatidate, n-C18:0) (periplasm) (EC 3.1.1.4), no gene assigned. MetaNetX MNXR102994.
- ocdca + 8 H2O + ATP + 8 NAD + 9 CoA + 8 Ubiquinone-8 ⇌ 8 NADH + PPi + AMP + 9 Acetyl-CoA + 9 H+ + 8 Ubiquinol-8 in the cytosol. Fatty acid oxidation (octadecanoate:ubiquinone), no gene assigned. MetaNetX MNXR137653.
- Acetyl-CoA + Carboxybiotin-carboxyl-carrier protein → Malonyl-CoA + Holo-[carboxylase] in the cytosol. Acetyl-CoA:carbon-dioxide ligase (ADP-forming) (EC 6.4.1.2), encoded by WP_068806221.1 and WP_057784537.1.
- ATP + H2CO3 + Holo-[carboxylase] → ADP + Phosphate + H+ + Carboxybiotin-carboxyl-carrier protein in the cytosol. biotin-carboxyl-carrier-protein:carbon-dioxide ligase (ADP-forming) (EC 6.3.4.14), encoded by WP_057784539.1 and WP_367370845.1.
- Maltose + Acetyl-CoA → Acetyl-maltose + CoA in the cytosol. Acetyl-CoA:maltose O-acetyltransferase (EC 2.3.1.79), encoded by WP_068805598.1 or WP_367371331.1.
- 8 FADH2 + 8 NADH + PPi + AMP + 9 Acetyl-CoA + 9 H+ → 8 H2O + ATP + 8 NAD + 9 CoA + 8 FAD + ocdca in the cytosol. Fatty acid oxidation (octadecanoate), no gene assigned. MetaNetX MNXR99259.
- phosphatidylethanolamine dioctadecanoyl + H2O ⇌ L-2-Lysophosphatidylethanolamine + 3 H+ + ocdca in the cytosol. Phospholipase A2 (phosphatidylethanolamine, n-C18:0) (periplasm) (EC 3.1.1.4), no gene assigned. MetaNetX MNXR135970.
- 1-octadecanoyl-sn-glycerol 3-phosphate + H2O ⇌ H+ + Glycerol-3-phosphate + ocdca in the cytosol. Lysophospholipase L1 (2-acylglycerophosphotidate, n-C18:0) (periplasm) (EC 3.1.1.5), no gene assigned. MetaNetX MNXR101146.
- CDP-1,2-ditetradecanoylglycerol + Glycerol-3-phosphate ⇌ Phosphatidylglycerophosphate ditetradecanoyl + CMP in the cytosol. Phosphatidylglycerol synthase (n-C14:0) (EC 2.7.8.5), encoded by WP_057783738.1.
- 2 d + 2 H2O + CTP + 2 Glycerol-3-phosphate ⇌ 2 Phosphate + 2 CoA + CMP + Phosphatidylglycerol in the cytosol. Average PG Lipid (EC 2.3.1.15, 2.3.1.51, 2.7.7.41), no gene assigned.
- Glycerophosphoserine + H2O ⇌ L-Serine + H+ + Glycerol-3-phosphate in the cytosol. Glycerophosphodiester phosphodiesterase (Glycerophosphoserine) (EC 3.1.4.46), encoded by WP_068808085.1 or WP_068807400.1.
- Glycerol-3-phosphate + CDP-1,2-dihexadecanoylglycerol ⇌ Phosphatidylglycerophosphate dihexadecanoyl + CMP in the cytosol. Phosphatidylglycerol synthase (n-C16:0) (EC 2.7.8.5), encoded by WP_057783738.1.
- 2 H+ + Glycerol-3-phosphate + Palmitoyl-ACP → 1-hexadecanoyl-sn-glycerol 3-phosphate + ACP in the cytosol. glycerol-3-phosphate acyltransferase (C16:0) (EC 2.3.1.15), encoded by WP_057783534.1.
- CDP-1,2-ditetradec-7-enoylglycerol + Glycerol-3-phosphate ⇌ Phosphatidylglycerophosphate ditetradec-7-enoyl + CMP in the cytosol. Phosphatidylglycerol synthase (n-C14:1) (EC 2.7.8.5), encoded by WP_057783738.1.
- CDP-1,2-didodecanoylglycerol + Glycerol-3-phosphate ⇌ Phosphatidylglycerophosphate didodecanoyl + CMP in the cytosol. Phosphatidylglycerol synthase (n-C12:0) (EC 2.7.8.5), encoded by WP_057783738.1.
- CDP-1,2-dioctadec-11-enoylglycerol + Glycerol-3-phosphate ⇌ Phosphatidylglycerophosphate dioctadec-11-enoyl + CMP in the cytosol. Phosphatidylglycerol synthase (n-C18:1) (EC 2.7.8.5), encoded by WP_057783738.1.
- CDP-1,2-diisopentadecanoylglycerol + Glycerol-3-phosphate ⇌ Diisopentadecanoylphosphatidylglycerophosphate + CMP in the cytosol. isopentadecanoyl-CDPdiacylglycerol:sn-glycerol-3-phosphate 3-phosphatidyltransferase (EC 2.7.8.5), encoded by WP_057783738.1.
- CDP-1,2-diisoheptadecanoylglycerol + Glycerol-3-phosphate ⇌ Diisoheptadecanoylphosphatidylglycerophosphate + CMP in the cytosol. isoheptadecanoyl-CDPdiacylglycerol:sn-glycerol-3-phosphate 3-phosphatidyltransferase (EC 2.7.8.5), encoded by WP_057783738.1.
- Glycerol-3-phosphate + CDP-1,2-dianteisoheptadecanoylglycerol ⇌ Dianteisoheptadecanoylphosphatidylglycerophosphate + CMP in the cytosol. anteisoheptadecanoyl-CDPdiacylglycerol:sn-glycerol-3-phosphate 3-phosphatidyltransferase (EC 2.7.8.5), encoded by WP_057783738.1.
- CDP-1,2-dihexadec-9-enoylglycerol + Glycerol-3-phosphate ⇌ Phosphatidylglycerophosphate dihexadec-9-enoyl + CMP in the cytosol. Phosphatidylglycerol synthase (n-C16:1) (EC 2.7.8.5), encoded by WP_057783738.1.
- Glycerol-3-phosphate + CDP-1,2-dianteisopentadecanoylglycerol ⇌ Dianteisopentadecanoylphosphatidylglycerophosphate + CMP in the cytosol. anteisopentadecanoyl-CDPdiacylglycerol:sn-glycerol-3-phosphate 3-phosphatidyltransferase (EC 2.7.8.5), encoded by WP_057783738.1.
- CDP-1,2-diisohexadecanoylglycerol + Glycerol-3-phosphate ⇌ Diisohexadecanoylphosphatidylglycerophosphate + CMP in the cytosol. isohexadecanoyl-CDPdiacylglycerol:sn-glycerol-3-phosphate 3-phosphatidyltransferase (EC 2.7.8.5), encoded by WP_057783738.1.
- Glycerol-3-phosphate + CDP-1,2-diisotetradecanoylglycerol ⇌ Diisotetradecanoylphosphatidylglycerophosphate + CMP in the cytosol. isotetradecanoyl-CDPdiacylglycerol:sn-glycerol-3-phosphate 3-phosphatidyltransferase (EC 2.7.8.5), encoded by WP_057783738.1.
- 2 H+ + Glycerol-3-phosphate + Tetradecenoyl-ACP → 1-tetradec-7-enoyl-sn-glycerol 3-phosphate + ACP in the cytosol. glycerol-3-phosphate acyltransferase (C14:1) (EC 2.3.1.15), encoded by WP_057783534.1.
- 7 ATP + 14 NADPH + 8 Acetyl-CoA + 14 H+ ⇌ 6 H2O + 14 NADP + 7 ADP + 7 Phosphate + 8 CoA + d in the cytosol. Lumped Palmitate (16:0) Synthesis, no gene assigned.
- ATP + 1,2-Diacyl-sn-glycerol dioctadecanoyl ⇌ ADP + 1,2-dioctadecanoyl-sn-glycerol 3-phosphate in the cytosol. diacylglycerol kinase (n-C18:0) (EC 2.7.1.107), no gene assigned. MetaNetX MNXR135770.
- H2 + 16 ADP + 16 Phosphate + 2 NH3 + 6 H+ ⇌ N2 + 16 H2O + 16 ATP + 8 e- in the cytosol. Reduced ferredoxin:dinitrogen oxidoreductase (ATP-hydrolysing) (EC 1.18.6.1), no gene assigned. MetaNetX MNXR135123.
- 40 H2O + 40 ATP + N2 + 12 Reduced-ferredoxins ⇌ 40 ADP + 40 Phosphate + 2 NH3 + 26 H+ + 3 H2 + 12 Oxidized-ferredoxins in the cytosol. rxn41598_c0 (EC 1.18.6.2), no gene assigned. Rhea 55541.
- 2 Sulfate + 11 H+ + 8 e- ⇌ 5 H2O + H2S2O3 in the cytosol. SOXA-FDENIT-RXN, no gene assigned. MetaNetX MNXR123884.
- gly-asn-L + H2O ⇌ Glycine + L-Asparagine in the cytosol. methionyl aminopeptidase, encoded by WP_057783197.1 or WP_367371345.1.
- Gly-Tyr + H2O ⇌ L-Tyrosine + Glycine in the cytosol. Gly-Try aminopeptidase (EC 3.4.11.2), encoded by WP_057783197.1 or WP_367371345.1.
- Gly-Met + H2O ⇌ Glycine + L-Methionine in the cytosol. aminopeptidase (EC 3.4.13.18), encoded by WP_057783197.1 or WP_367371345.1.
- Gly-Cys + H2O ⇌ Glycine + L-Cysteine in the cytosol. Gly-Cys aminopeptidase (EC 3.4.11.2), encoded by WP_057783197.1 or WP_367371345.1.
- L-alanylglycine + H2O ⇌ Glycine + L-Alanine in the cytosol. aminopeptidase (EC 3.4.13.18), encoded by WP_057783197.1 or WP_367371345.1.
- Gly-Leu + H2O ⇌ L-Leucine + Glycine in the cytosol. Gly-Leu aminopeptidase (EC 3.4.11.2), encoded by WP_057783197.1 or WP_367371345.1.
- 3 S-Adenosyl-L-methionine + Glycine ⇌ BET + 3 S-Adenosyl-homocysteine + 3 H+ in the cytosol. glycine/sarcosine/dimethylglycine N-methyltransferase (EC 2.1.1.162), no gene assigned. Rhea 32476, 32478; MetaNetX MNXR113445.
- 2dmmq7 + S-Adenosyl-L-methionine + H+ ⇌ S-Adenosyl-homocysteine + Menaquinone 8 in the cytosol. S-adenosyl-L-methione:demethylmenaquinone methyltransferase (EC 2.1.1.163), no gene assigned.
- S-Adenosyl-homocysteine + H+ → S-Adenosyl-L-methionine + GSH in the cytosol. rxn44141_c0, no gene assigned.
- L-Lactate + Menaquinone 8 → Menaquinol 8 + Pyruvate in the cytosol. L-Lactate dehydrogenase (menaquinone) (EC 1.1.2.3), encoded by WP_057783563.1 or WP_057783846.1.
- Pyruvate + UTP → UDP + Phosphoenolpyruvate + H+ in the cytosol. UTP:pyruvate 2-O-phosphotransferase (EC 2.7.1.40), encoded by WP_367370978.1.
- Pyruvate + CTP → Phosphoenolpyruvate + H+ + CDP in the cytosol. CTP:pyruvate 2-O-phosphotransferase (EC 2.7.1.40), encoded by WP_367370978.1.
- gly-asp-L + H2O ⇌ Glycine + L-Aspartate in the cytosol. aminopeptidase (EC 3.4.13.18), encoded by WP_057783197.1 or WP_367371345.1.
- Gly-Phe + H2O ⇌ Glycine + L-Phenylalanine in the cytosol. Gly-Phe aminopeptidase (EC 3.4.11.2), encoded by WP_057783197.1 or WP_367371345.1.
- Gly-Gln + H2O ⇌ Glycine + L-Glutamine in the cytosol. aminopeptidase (EC 3.4.13.18), encoded by WP_057783197.1 or WP_367371345.1.
- ala-L-asp-L + H2O ⇌ L-Alanine + L-Aspartate in the cytosol. aminopeptidase (EC 3.4.13.18), encoded by WP_057783197.1 or WP_367371345.1.
- Ala-His + H2O ⇌ L-Histidine + L-Alanine in the cytosol. aminopeptidase (EC 3.4.13.18), encoded by WP_057783197.1 or WP_367371345.1.
- met-L-ala-L + H2O + H+ ⇌ L-Alanine + L-Methionine in the cytosol. methionyl aminopeptidase, encoded by WP_057783197.1 or WP_367371345.1.
- L-Methionine + trdox + H2O ⇌ trdrd + L-Methionine (R)-S-oxide in the cytosol. L-methionine:thioredoxin-disulfide S-oxidoreductase [L-methionine (R)-S-oxide-forming] (EC 1.8.4.14), encoded by WP_068808079.1.
- Peptide-L-methionine + H2O + trdox ⇌ Peptide-L-methionine (R)-S-oxide + trdrd in the cytosol. peptide-methionine:thioredoxin-disulfide S-oxidoreductase (EC 1.8.4.12), encoded by WP_057782342.1.
- Cystathionine + Succinate + H+ ⇌ L-Cysteine + O-Succinyl-L-homoserine in the cytosol. O-Succinyl-L-homoserine succinate-lyase (adding cysteine) (EC 2.5.1.48), encoded by WP_057784784.1.
- 2-Oxo acid + L-Asparagine ⇌ 2-Oxosuccinamate + Amino acid in the cytosol. L-Asparagine:2-oxo-acid aminotransferase (EC 2.6.1.14), no gene assigned. MetaNetX MNXR135100.
- 2 O2 + 2 NADPH + 2 H+ + Amino acid ⇌ Aldoxime + 3 H2O + 2 NADP + CO2 in the cytosol. amino-acid,NADPH:oxygen oxidoreductase (N-hydroxylating,decarboxylating) (EC 1.14.13.-), no gene assigned. MetaNetX MNXR112200.
- Aldoxime ⇌ R-CN + H2O in the cytosol. Acetaldehyde oxime hydro-lyase (EC 4.99.1.5), no gene assigned. Rhea 11319; MetaNetX MNXR107756.
- two disacharide linked murein units, pentapeptide crosslinked tetrapeptide (A2pm->D-ala) (middle of chain) + H2O ⇌ D-Alanine + two disacharide linked murein units, tetrapeptide corsslinked tetrapeptide (A2pm->D-ala) (middle of chain) in the cytosol. murein D,D-carboxypeptidase (murein5px4p) (periplasm) (EC 3.4.16.4), encoded by WP_367366002.1 or WP_068804980.1.
- Anteisoheptadecanoyllipoteichoic acid (n=24), linked, unsubstituted + 24 ATP + 24 D-Alanine → Anteisoheptadecanoyllipoteichoic acid (n=24), linked, D-alanine substituted + 24 PPi + 24 AMP + 48 H+ in the cytosol. anteisoheptadecanoyl-lipoteichoic acid synthesis (n=24), unlinked, D-alanine substituted, encoded by WP_367370914.1.
- Prenol-45n teichoic acid + 45 ATP + 45 D-Alanine → Prenol-45n teichoic acid-alanine substituted + 45 PPi + 45 AMP + 90 H+ in the cytosol. D-alanine-poly(phosphoribitol) ligase (EC 6.1.1.13), encoded by WP_068808029.1 and WP_367370914.1 and WP_367370913.1.
- Anteisopentadecanoyllipoteichoic acid (n=24), linked, unsubstituted + 24 ATP + 24 D-Alanine → Anteisopentadecanoyllipoteichoic acid (n=24), linked, D-alanine substituted + 24 PPi + 24 AMP + 47 H+ in the cytosol. anteisopentadecanoyl-lipoteichoic acid synthesis (n=24), unlinked, D-alanine substituted, encoded by WP_367370914.1.